PC (cumbof/muODE): methylerythritol phosphate pathway I
Organism: an organism or community that the file does not name
14 reactions and 9 genes.

1. CTP: 2-C-Methyl-D-erythritol 4-phosphate cytidylyltransferase, EC 2.7.7.60
   CTP + 2-C-methyl-D-erythritol4-phosphate ⇌ PPi + 4--cytidine5-diphospho-2-C-methyl-D-erythritol  (cytosol)
   Genes: CP102288_1_2135

2. ATP:4-(Cytidine 5'-diphospho)-2-C-methyl-D-erythritol 2-phosphotransferase, EC 2.7.1.148
   ATP + 4--cytidine5-diphospho-2-C-methyl-D-erythritol → H+ + ADP + 2-phospho-4--cytidine5-diphospho-2-C-methyl-D-erythritol  (cytosol)
   Genes: CP102288_1_650

3. 2-Phospho-4-(cytidine 5'-diphospho)-2-C-methyl-D-erythritol CMP-lyase (cyclizing), EC 4.6.1.12
   2-phospho-4--cytidine5-diphospho-2-C-methyl-D-erythritol → CMP + 2-C-methyl-D-erythritol2-4-cyclodiphosphate  (cytosol)
   Genes: CP102288_1_2173

4. 2C-methyl-D-erythritol 2,4 cyclodiphosphate dehydratase, EC 1.17.7.3
   H+ + NADH + 2-C-methyl-D-erythritol2-4-cyclodiphosphate → H2O + NAD + 1-Hydroxy-2-methyl-2-butenyl 4-diphosphate  (cytosol)
   Genes: CP102288_1_2361

5. isopentenyl-diphosphate:NAD(P)+ oxidoreductase, EC 1.17.7.4
   H+ + NADPH + 1-Hydroxy-2-methyl-2-butenyl 4-diphosphate → H2O + NADP + Isopentenyldiphosphate  (cytosol)
   Genes: CP102288_1_210

6. Isopentenyl-diphosphate delta3-delta2-isomerase, EC 5.3.3.2
   Isopentenyldiphosphate ⇌ DMAPP  (cytosol)

7. 1-hydroxy-2-methyl-2-(E)-butenyl 4-diphosphate reductase (dmpp), EC 1.17.7.4
   H2O + NAD + DMAPP → H+ + NADH + 1-Hydroxy-2-methyl-2-butenyl 4-diphosphate  (cytosol)
   Genes: CP102288_1_210

8. dimethyallyl diphosphate:NADP+ oxidoreductase, EC 1.17.7.4
   H+ + NADPH + 1-Hydroxy-2-methyl-2-butenyl 4-diphosphate → H2O + NADP + DMAPP  (cytosol)
   Genes: CP102288_1_210

9. isopentenyl-diphosphate:NAD+ oxidoreductase, EC 1.17.7.4
   H+ + NADH + 1-Hydroxy-2-methyl-2-butenyl 4-diphosphate → H2O + NAD + Isopentenyldiphosphate  (cytosol)
   Genes: CP102288_1_210

10. (E)-4-hydroxy-3-methylbut-2-enyl-diphosphate synthase, EC 1.17.7.3
   2 H+ + 2-C-methyl-D-erythritol2-4-cyclodiphosphate + 2 Reducedferredoxin → H2O + 1-Hydroxy-2-methyl-2-butenyl 4-diphosphate + 2 Oxidizedferredoxin  (cytosol)
   Genes: CP102288_1_2361

11. 1-Deoxy-D-xylulose-5-phosphate pyruvate-lyase (carboxylating), EC 2.2.1.7
   Pyruvate + H+ + Glyceraldehyde3-phosphate → CO2 + 1-deoxy-D-xylulose5-phosphate  (cytosol)
   Genes: CP102288_1_1565 or CP102288_1_1928

12. 1-Deoxy-D-xylulose-5-phosphate isomeroreductase, EC 1.1.1.267
   NADP + 2-C-methyl-D-erythritol4-phosphate ⇌ H+ + NADPH + 1-deoxy-D-xylulose5-phosphate  (cytosol)
   Genes: CP102288_1_2141

13. dTDP-4-amino-4,6-dideoxy-D-glucose acetyltransferase, EC 4.6.1.12
   Acetyl-CoA + dTDP-4-amino-4,6-dideoxy-D-galactose → H+ + CoA + dTDP-4-acetamido-4,6-dideoxy-D-galactose  (cytosol)
   Genes: CP102288_1_1384 or CP102288_1_2173

14. Isopentenyl phosphate isomerase, EC 5.3.3.2
   Isopentenyl phosphate ⇌ DMAP  (cytosol)